One subsystem of GCF_001422545 (apachecolab/GEM-Generation-Pipeline), a genome-scale metabolic model of an organism or community that the file does not name: 21 reactions and 33 genes.
The model file names no subsystems; reactions are grouped by the subsystem or pathway that their identifiers have in BiGG, VMH, KEGG or MetaCyc, so a group may be only a fragment of its pathway.

- ADP [cytosol] + 4 H+ [periplasm] + Phosphate [cytosol] <-> ATP [cytosol] + H2O [cytosol] + 3 H+ [cytosol]. ATP synthase (four protons for one ATP) (periplasm) (EC 3.6.3.14), encoded by WP_056850999.1 or WP_056851590.1. MetaNetX MNXR96136.
- ATP [cytosol] + Calcium [extracellular space] + H2O [cytosol] -> ADP [cytosol] + Calcium [cytosol] + H+ [cytosol] + Phosphate [cytosol]. Calcium transport via ABC system (EC 3.6.3.8), no gene assigned. Rhea 18105, 18106; MetaNetX MNXR96434.
- 2 H+ [cytosol] + 0.5 O2 [cytosol] + Ubiquinol-8 [cytosol] -> H2O [cytosol] + 2 H+ [extracellular space] + Ubiquinone-8 [cytosol]. Cytochrome oxidase bd (ubiquinol-8: 2 protons), encoded by WP_056848400.1. MetaNetX MNXR97031.
- 2 H+ [cytosol] + 0.5 O2 [cytosol] + Ubiquinol-8 [cytosol] -> H2O [cytosol] + 2 H+ [periplasm] + Ubiquinone-8 [cytosol]. Cytochrome oxidase bd (ubiquinol-8: 2 protons) (periplasm), encoded by WP_056851291.1. MetaNetX MNXR97031.
- 4 H+ [cytosol] + 0.5 O2 [cytosol] + Ubiquinol-8 [cytosol] -> H2O [cytosol] + 4 H+ [periplasm] + Ubiquinone-8 [cytosol]. Cytochrome oxidase bo3 (ubiquinol-8: 4 protons) (periplasm), encoded by WP_056848400.1. MetaNetX MNXR97036.
- 2 Ferrocytochrome c C42H53FeN8O6S2 [cytosol] + 2 H+ [cytosol] + 0.5 O2 [cytosol] -> 2 Ferricytochrome c C42H52FeN8O6S2 [cytosol] + H2O [cytosol] + 2 H+ [periplasm]. Cytochrome c oxidase aa3  2 protons1 electron    periplasm, encoded by WP_056848395.1 and WP_056848400.1.
- D-Glucose [periplasm] + H2O [periplasm] + Ubiquinone-8 [cytosol] -> D-Gluconate [periplasm] + H+ [periplasm] + Ubiquinol-8 [cytosol]. Glucose dehydrogenase (ubiquinone-8 as acceptor) (periplasm), encoded by WP_056851388.1. MetaNetX MNXR100177.
- D-Lactate + Ubiquinone-8 -> Pyruvate + Ubiquinol-8 in the cytosol. D-lactate dehydrogenase, encoded by WP_056849956.1. Rhea 29079, 29080; MetaNetX MNXR101039.
- H2O + Pyruvate + Ubiquinone-8 -> Acetate + CO2 + Ubiquinol-8 in the cytosol. Pyruvate oxidase, encoded by WP_056851384.1. Rhea 29167, 29168; MetaNetX MNXR103067.
- L-Lactate + Ubiquinone-8 -> Pyruvate + Ubiquinol-8 in the cytosol. L-Lactate dehydrogenase (ubiquinone) (EC 1.1.2.3), encoded by WP_056849202.1 or (WP_056848838.1 and WP_056850568.1 and WP_056851054.1). MetaNetX MNXR101273.
- H+ + NADH + Ubiquinone-8 -> NAD+ + Ubiquinol-8 in the cytosol. NADH dehydrogenase (ubiquinone-8 ), encoded by WP_039472971.1 or WP_056850879.1 or WP_056851238.1 or WP_056851282.1. Rhea 29107, 29108; MetaNetX MNXR101872.
- 2-Demethylmenaquinone 8 + H+ + NADH -> 2-Demethylmenaquinol 8 + NAD+ in the cytosol. NADH dehydrogenase (demethylmenaquinone-8 & 0 protons), encoded by WP_039472971.1 or WP_056850879.1 or WP_056851238.1 or (WP_010601899.1 and WP_039472971.1 and WP_056850774.1). Rhea 30507, 30508; MetaNetX MNXR101876.
- H+ + NADPH + Ubiquinone-8 -> NADP+ + Ubiquinol-8 in the cytosol. NADPH Quinone Reductase (Ubiquinone-8), encoded by WP_056850134.1. Rhea 29111, 29112; MetaNetX MNXR101891.
- 5 H+ + 3 NADH + Nitrite -> 2 H2O + 3 NAD+ + Ammonium in the cytosol. Nitrite Reductase (NADH) (EC 1.7.1.15, 1.7.1.4), encoded by WP_056848803.1. Rhea 24628, 24629; KEGG R00787; MetaNetX MNXR102062.
- ATP + Phosphate -> ADP + Diphosphate in the cytosol. Polyphosphate kinase, encoded by WP_056849031.1 or WP_056849047.1.
- ATP + Diphosphate -> ADP + Inorganic triphosphate in the cytosol. Polyphosphate kinase, encoded by WP_056849031.1 or WP_056849047.1.
- FADH2 + Ubiquinone-8 -> FAD + Ubiquinol-8 in the cytosol. Succinate dehyrdogenase, encoded by WP_056848789.1. MetaNetX MNXR104630.
- H+ + NADPH + Oxidized thioredoxin -> NADP+ + Reduced thioredoxin in the cytosol. Thioredoxin reductase (NADPH) (EC 1.6.4.5, 1.8.1.9), encoded by WP_056848503.1 or WP_056848740.1 or WP_056848903.1 or WP_056849249.1 or WP_056850272.1 or WP_056850628.1 or WP_056850743.1 or WP_056851389.1 or WP_082454994.1 or WP_162237745.1 or (WP_056850272.1 and WP_056851389.1) or (WP_056850272.1 and WP_082454994.1) or (WP_056850272.1 and WP_162237745.1). KEGG R02016; MetaNetX MNXR104766.
- L-Lactate + Menaquinone 8 -> Menaquinol 8 + Pyruvate in the cytosol. L-Lactate dehydrogenase (menaquinone) (EC 1.1.2.3), encoded by WP_056849202.1 or (WP_056848838.1 and WP_056850568.1 and WP_056851054.1). MetaNetX MNXR101275.
- Menaquinol 8 + 2 O2 -> 2 H+ + Menaquinone 8 + 2 Superoxide anion in the cytosol. Quinol monooxygenase (menaquinol 8), no gene assigned. Rhea 29183, 29184; MetaNetX MNXR103393.
- H+ + Menaquinone 8 + NADH -> Menaquinol 8 + NAD+ in the cytosol. NADH dehydrogenase (menaquinone-8 & 0 protons), encoded by WP_039472971.1 or WP_056850879.1 or WP_056851238.1 or (WP_010601899.1 and WP_039472971.1 and WP_056850774.1). Rhea 29243, 29244; MetaNetX MNXR101863.

Subsystem: Oxidative Phosphorylation